Alternate Carbon, Levulinate Metabolism in Pseudomonas putida KT2440
Subsystem of m9-EX_fru_e:1.32Context_Model (extrevaro/e-merlin), a genome-scale metabolic model of Pseudomonas putida KT2440. It holds 8 reactions and 5 genes.
The model file names no subsystems; reactions are grouped by the subsystem or pathway that their identifiers have in BiGG, VMH, KEGG or MetaCyc, so a group may be only a fragment of its pathway.

1. 4 Hydroxypentanoate CoA ligase
   4 Hydroxypentanoate + ATP C10H12N5O13P3 + CoA -> 4 Hydroxypentanoyl CoA + AMP C10H12N5O7P + Diphosphate  (cytosol)
   Genes: PP_2795

2. 4 Hydroxypentanoyl CoA kinase
   4 Hydroxypentanoyl CoA + ATP C10H12N5O13P3 -> 4 Phosphooxypentanoyl CoA + ADP C10H12N5O10P2 + H+  (cytosol)
   Genes: PP_2791 and PP_2792

3. 4 (Phosphooxy pentanoyl CoA mutase
   4 Phosphooxypentanoyl CoA -> 3 Pentenoyl CoA + Phosphate  (cytosol)
   Genes: PP_2793

4. 4 (Phosphooxy pentanoyl CoA mutase
   3 Pentenoyl CoA <-> 2 Pentenoyl CoA  (cytosol)
   Genes: PP_2793

5. 4 (Phosphooxy pentanoyl CoA mutase
   2 Pentenoyl CoA + H2O -> 3-Hydroxypentoyl-CoA  (cytosol)
   Genes: PP_2793

6. Levulinate CoA ligase
   4 Oxopentanoate + ATP C10H12N5O13P3 + CoA -> 4 Oxopentanoyl CoA + AMP C10H12N5O7P + Diphosphate  (cytosol)
   Genes: PP_2795

7. 4 Oxopentanoyl CoA 4 dehydrogenase (NAD)
   4 Oxopentanoyl CoA + H+ + NADH -> 4 Hydroxypentanoyl CoA + NAD+  (cytosol)
   Genes: PP_2794

8. 4 Oxopentanoyl CoA 4 dehydrogenase (NADP)
   4 Oxopentanoyl CoA + H+ + NADPH -> 4 Hydroxypentanoyl CoA + NADP+  (cytosol)
   Genes: PP_2794